Organism: Bos taurus
Category: Metabolite Pathway / Metabolic
Propagated by homology from SMP0015060

## Description
Phosphatidylethanolamines (PE) are a class of phospholipids that incorporate a phosphoric acid headgroup into a diacylglycerol backbone. They are the second most abundant phospholipid in eukaryotic cell membranes, and contrary to phosphatidylcholine, it is concentrated with phosphatidylserine in the cell membrane's inner leaflet. In the visualization, all enzymes that are dark green in colour are membrane-localized. The first pathway synthesizes phosphatidylethanolamine from ethanolamine via the Kennedy pathway. First, the cytosol-localized enzyme choline/ethanolamine kinase catalyzes the conversion of choline into phosphocholine. Second, choline-phosphate cytidylyltransferase, localized to the endoplasmic reticulum membrane, catalyzes the conversion of phosphocholine to CDP-choline. Last, choline/ethanolaminephosphotransferase catalyzes phosphatidylcholine biosynthesis from CDP-choline. It requires either magnesium or manganese ions as cofactors. Phosphatidylethanolamine is also synthesized from phosphatidylserine at the mitochondrial inner membrane by phosphatidylserine decarboxylase. Phosphatidylserine, itself, is synthesized using a base-exchange reaction with phosphatidylcholine. This reaction is catalyzed by phosphatidylserine synthase which is located in the endoplasmic reticulum membrane.

## Steps
1. Ethanolamine + Adenosine triphosphate => Adenosine diphosphate + Hydrogen Ion + O-Phosphoethanolamine; enzyme: Choline kinase alpha (CHKA); EC 2.7.1.82
2. Cytidine triphosphate + O-Phosphoethanolamine => CDP-Ethanolamine + Pyrophosphate; enzyme: Ethanolamine-phosphate cytidylyltransferase (PCYT2); EC 2.7.7.14
3. CDP-Ethanolamine + DG(14:0/16:1(9Z)/0:0) => Cytidine monophosphate + PE(14:0/16:1(9Z)); enzyme: Ethanolaminephosphotransferase 1 (SELENOI)
4. Transport: PE(14:0/16:1(9Z)) [Endoplasmic Reticulum Membrane] => PE(14:0/16:1(9Z)) [Mitochondrial Inner Membrane]
5. L-Serine + PC(14:0/16:1(9Z)) => PS(14:0/16:1(9Z)) + Choline; enzyme: Phosphatidylserine synthase 1 (PTDSS1); EC 2.7.8.-
6. Transport: PS(14:0/16:1(9Z)) [Endoplasmic Reticulum Membrane] => PS(14:0/16:1(9Z)) [Mitochondrial Inner Membrane]
7. PS(14:0/16:1(9Z)) => PE(14:0/16:1(9Z)) + Carbon dioxide; enzyme: Phosphatidylserine decarboxylase proenzyme, mitochondrial (PISD)

## Linked pathways
Phosphatidylcholine Biosynthesis via PC(14:0/16:1(9Z))

## Proteins
Phosphatidylserine decarboxylase proenzyme, mitochondrial (PISD, Q58DH2); Ethanolamine-phosphate cytidylyltransferase (PCYT2, Q5EA75); Choline kinase alpha (CHKA, F1MI39); Phosphatidylserine synthase 1 (PTDSS1, Q2KHY9); Ethanolaminephosphotransferase 1 (SELENOI, Q17QM4)

## Metabolites
Adenosine diphosphate; Adenosine triphosphate; CDP-Ethanolamine; Carbon dioxide; Choline; Cytidine monophosphate; Cytidine triphosphate; DG(14:0/16:1(9Z)/0:0); Ethanolamine; Hydrogen Ion; L-Serine; O-Phosphoethanolamine; PC(14:0/16:1(9Z)); PE(14:0/16:1(9Z)); PS(14:0/16:1(9Z)); Pyrophosphate

## References
PMID 19393038, PMID 16305752, PMID 6859873

Pathway: Phosphatidylethanolamine Biosynthesis PE(14:0/16:1(9Z)) (SMP0082237, PW083255)